# De Novo Triacylglycerol Biosynthesis TG(20:0/22:1(13Z)/22:0) (PW170756)

Organism: Rattus norvegicus
Category: Metabolic
Propagated by homology from PW020033

## Description
A triglyceride (TG, triacylglycerol, TAG, or triacylglyceride) is an ester derived from glycerol and three fatty acids. Triglycerides are the main constituents of body fat in humans and other animals, as well as vegetable fat. They are also present in the blood to enable the bidirectional transference of adipose fat and blood glucose from the liver, and are a major component of human skin oils. (Wikipedia) De novo biosynthesis of triglycerides is also known as the phosphatidic acid pathway, and it is mainly associated with the liver and adipose tissue. All membrane-localized enzymes are coloured dark green in the image. First, dihydroxyacetone phosphate (or glycerone phosphate) from glycolysis is used by the cytosolic enzyme glycerol-3-phosphate dehydrogenase [NAD(+)] to synthesize sn-glycerol 3-phosphate. Second, the mitochondrial outer membrane enzyme glycerol-3-phosphate acyltransferase esterifies an acyl-group to the sn-1 position of sn-glycerol 3-phosphate to form 1-acyl-sn-glycerol 3-phosphate (lysophosphatidic acid or LPA). The next three steps are localized to the endoplasmic reticulum membrane. The enzyme 1-acyl-sn-glycerol-3-phosphate acyltransferase converts LPA into phosphatidic acid (1,2-diacyl-sn-glycerol 3-phosphate) by esterifying an acyl-group to the sn-2 position of the glycerol backbone. Next, magnesium-dependent phosphatidate phosphatase catalyzes the conversion of phosphatidic acid into diacylglycerol. Last, the enzyme diacylglycerol O-acyltransferase synthesizes triacylglycerol from diacylglycerol and a fatty acyl-CoA.

## Proteins
Glycerol-3-phosphate dehydrogenase [NAD(+)], cytoplasmic (Gpd1, Q5I0F4)

## Metabolites
Coenzyme A; DG(20:0/22:1(13Z)/0:0); Dihydroxyacetone phosphate; Docosanoyl-CoA; Eicosanoyl-CoA; Erucoyl-CoA; Glycerol 3-phosphate; Hydrogen Ion; LysoPA(20:0/0:0); NAD; NADH; PA(20:0/22:1(13Z)); Phosphate; TG(20:0/22:1(13Z)/22:0); Water

## Reactions among these elements
1. Dihydroxyacetone phosphate + NADH => Glycerol 3-phosphate + NAD; catalysed by Glycerol-3-phosphate dehydrogenase [NAD(+)], cytoplasmic
2. Eicosanoyl-CoA + Glycerol 3-phosphate => Coenzyme A + LysoPA(20:0/0:0); catalysed by Glycerol-3-phosphate acyltransferase (Gpat2)
3. LysoPA(20:0/0:0) + Erucoyl-CoA => Coenzyme A + PA(20:0/22:1(13Z)); catalysed by 1-Acyl-sn-glycerol-3-phosphate acyltransferase
4. PA(20:0/22:1(13Z)) + Water => DG(20:0/22:1(13Z)/0:0) + Phosphate; catalysed by Phosphatidate phosphatase
5. DG(20:0/22:1(13Z)/0:0) + Docosanoyl-CoA => TG(20:0/22:1(13Z)/22:0) + Coenzyme A; catalysed by Diacylglycerol O-acyltransferase